Alanine, aspartate and glutamate metabolism in Moraxella catarrhalis
Subsystem of 480.269 (emmamglass/ProbioticsAndWomensHealth), a genome-scale metabolic model of Moraxella catarrhalis. It holds 17 reactions and 16 genes.
The model file names no subsystems; reactions are grouped by the subsystem or pathway that their identifiers have in BiGG, VMH, KEGG or MetaCyc, so a group may be only a fragment of its pathway.
Identifiers like hgn:E6W36_08880 are KEGG genes, often of other species, which seem to stand in for this genome's matching genes.

reaction | equation | compartment | EC | gene rule | PMID
rxn24177_c: 2-Oxosuccinamate amidohydrolase | 2-Oxosuccinamate + H2O <-> NH3 + Oxaloacetate | cytosol | 3.5.1.-, 3.5.1.3 | hgn:E6W36_08880 | -
rxn31885_c: 2-Oxoglutaramate amidohydrolase | 2-Oxoglutaramate + H2O <-> NH3 + 2-Oxoglutarate | cytosol | 3.5.1.-, 3.5.1.111, 3.5.1.3 | hgn:E6W36_08880 | -
rxn27887_c: Glutamate Dehydrogenase 2 | H2O + NADP + L-Glutamate <-> NADPH + NH3 + 2-Oxoglutarate + H+ | cytosol | 1.4.1.3, 1.4.1.4 | mcs:DR90_1464 | -
rxn38029_c: ALT | L-Alanine + 2-Oxoglutarate <-> Pyruvate + L-Glutamate | cytosol | 2.6.1.2 | mct:MCR_1128 or lhk:LHK_02491 | -
rxn32557_c: Alanine--Glyoxylate Aminotransferase | L-Alanine + Glyoxalate <-> Pyruvate + Glycine | cytosol | 2.6.1.44 | melm:C7H73_00375 | -
rxn32371_c: Glucosamine--Fructose-6-Phosphate Aminotransferase (Isomerizing) | D-fructose-6-phosphate + L-Glutamine <-> D-Glucosamine phosphate + L-Glutamate | cytosol | 2.6.1.16 | mct:MCR_1798 | -
rxn33563_c: (S)-1-Pyrroline-5-Carboxylate:Nadp+ Oxidoreductase | 1-Pyrroline-5-carboxylate + 2 H2O + NADP <-> NADPH + L-Glutamate + H+ | cytosol | 1.5.1.12 | mcs:DR90_966 | -
rxn32901_c: 1-Pyrroline-5-Carboxylate Dehydrogenase | 2 H2O + NAD + 1-Pyrroline-5-carboxylate <-> NADH + L-Glutamate + H+ | cytosol | 1.5.1.12 | mcs:DR90_966 | -
rxn19836_c: Glutamate-Ammonia Ligase | ATP + NH3 + L-Glutamate -> ADP + Phosphate + L-Glutamine + H+ | cytosol | 6.3.1.2 | mct:MCR_1090 | -
rxn30680_c: GLUN | H2O + L-Glutamine -> NH3 + L-Glutamate | cytosol | 3.5.1.2, 3.5.1.38, 6.3.5.4 | mcs:DR90_782 or haxi:HAALTHF_04080n or mcs:DR90_787 | -
rxn32195_c: Succinate-Semialdehyde Dehydrogenase (Nad(P)+) | 4-Oxobutanoate + H2O + NADP <-> NADPH + Succinate + 2 H+ | cytosol | 1.2.1.16, 1.2.1.79 | mcat:MC25239_00801 | -
rxn31894_c: Succinate-semialdehyde dehydrogenase | H2O + NAD + 4-Oxobutanoate <-> NADH + Succinate + 2 H+ | cytosol | 1.2.1.16, 1.2.1.24 | mcat:MC25239_00801 | -
rxn30618_c: ASNN | L-Asparagine + H2O -> NH3 + L-Aspartate | cytosol | 3.5.1.1, 3.5.1.38 | mcs:DR90_676 | -
rxn27717_c: ARGSS | L-Aspartate + Citrulline + ATP -> L-Argininosuccinate + PPi + AMP + 2 H+ | cytosol | 6.3.4.5 | mcat:MC25239_01293 | -
rxn27716_c: 2-(Nomega-L-arginino)succinate arginine-lyase (fumarate-forming) | L-Argininosuccinate <-> L-Arginine + Fumarate | cytosol | 4.3.2.1 | mct:MCR_0017 | -
rxn00347_c: L-Aspartate ammonia-lyase | L-Aspartate <-> NH3 + Fumarate | cytosol | 3.5.1.38, 4.3.1.1 | - | -
rxn32053_c: L-ASPARTATE-OXIDASE-RXN | H2O + O2 + L-Aspartate -> NH3 + H2O2 + Oxaloacetate | cytosol | 1.4.3.16, 1.4.3.2 | mcat:MC25239_00807 | -

Genes: mcs:DR90_782, haxi:HAALTHF_04080n, mcs:DR90_787, mct:MCR_1798, mcs:DR90_1464, mcat:MC25239_01293, hgn:E6W36_08880, mcat:MC25239_00801, mcs:DR90_966, mct:MCR_1128, lhk:LHK_02491, melm:C7H73_00375, mcs:DR90_676, mcat:MC25239_00807, mct:MCR_0017, mct:MCR_1090